SRR9205796.asm1 (Gibbons-Lab/2021_microbiome_course_data): Glutamate metabolism
Organism: an organism or community that the file does not name
8 reactions and 16 genes.
The model file names no subsystems; reactions are grouped by the subsystem or pathway that their identifiers have in BiGG, VMH, KEGG or MetaCyc, so a group may be only a fragment of its pathway.

1. Glutaminase (GLUNpp), EC 1.4.1.13, 1.4.7.1, 3.5.1.2, 3.5.1.38, 4.3.3.6, 6.3.4.2, 6.3.5.2, 6.3.5.4, 6.3.5.5
   L-Glutamine + H2O => L-Glutamate + Ammonium  (periplasm)
   Genes: k141_16_41 or k141_75_6

2. Glutamine synthetase (GLNS), EC 6.3.1.2
   ATP + L-Glutamate + Ammonium => ADP + L-Glutamine + H+ + Phosphate  (cytosol)
   Genes: k141_47_447

3. Glutaminase (GLUN), EC 1.4.1.13, 1.4.7.1, 3.5.1.2, 3.5.1.38, 4.3.3.6, 6.3.4.2, 6.3.5.2, 6.3.5.4, 6.3.5.5
   L-Glutamine + H2O => L-Glutamate + Ammonium  (cytosol)
   Genes: k141_112_20 or k141_113_72 or k141_127_35 or k141_16_47 or k141_21_56 or k141_39_21 or k141_39_22 or k141_75_6

4. Glutamate Decarboxylase (GLUDC), EC 4.1.1.15
   L-Glutamate + H+ => 4-Aminobutanoate + CO2  (cytosol)
   Genes: k141_21_55 or k141_98_20

5. Glutamate dehydrogenase  NAD (GLUDxi), EC 1.4.1.2, 1.4.1.3, 1.4.1.4
   L-Glutamate + H2O + NAD+ <=> 2-Oxoglutarate + H+ + NADH + Ammonium  (cytosol)
   Genes: k141_124_10

6. Glutamate dehydrogenase (NADP) (GLUDy), EC 1.4.1.13, 1.4.1.3, 1.4.1.4
   L-Glutamate + H2O + NADP+ <=> 2-Oxoglutarate + H+ + NADPH + Ammonium  (cytosol)
   Genes: k141_124_10 or (k141_127_35 and k141_39_18)

7. Glutamate synthase  NADH2 (GLUSx), EC 1.4.1.14
   2-Oxoglutarate + L-Glutamine + H+ + NADH => 2 L-Glutamate + NAD+  (cytosol)
   Genes: k141_11_33 or k141_127_35 or k141_39_18 or (k141_39_17 and k141_39_18)

8. Glutamate synthase (NADPH) (GLUSy), EC 1.4.1.13
   2-Oxoglutarate + L-Glutamine + H+ + NADPH => 2 L-Glutamate + NADP+  (cytosol)
   Genes: k141_11_33 or k141_127_35 or k141_39_18 or (k141_127_35 and k141_39_18) or (k141_39_17 and k141_39_18)